One subsystem of KBase model GCF_000317575.1, a genome-scale metabolic model of Stanieria cyanosphaera PCC 7437: 5 reactions and 6 genes.
The model file names no subsystems; reactions are grouped by the subsystem or pathway that their identifiers have in BiGG, VMH, KEGG or MetaCyc, so a group may be only a fragment of its pathway.

- D-fructose-1-phosphate ⇌ Glycerone-phosphate + D-Glyceraldehyde in the cytosol. D-Fructose 1-phosphate D-glyceraldehyde-3-phosphate-lyase (EC 4.1.2.13), encoded by STA7437_RS04415. KEGG R02568.
- D-mannose-6-phosphate ⇌ D-Mannose1-phosphate in the cytosol. D-Mannose 6-phosphate 1,6-phosphomutase (EC 5.4.2.8), encoded by STA7437_RS17625. KEGG R01818.
- GTP + D-Mannose1-phosphate ⇌ PPi + GDP-mannose in the cytosol. GTP:alpha-D-mannose-1-phosphate guanylyltransferase (EC 2.7.7.13), encoded by STA7437_RS17625 and STA7437_RS11785. KEGG R00885.
- GDP-mannose → H2O + GDP-4-dehydro-D-rhamnose in the cytosol. GDP-mannose 4,6-hydro-lyase (GDP-4-dehydro-6-deoxy-D-mannose-forming) (EC 4.2.1.47), encoded by STA7437_RS17275 and STA7437_RS07575. KEGG R00888.
- GDP + D-Mannose1-phosphate ⇌ Phosphate + GDP-mannose in the cytosol. GDP:D-mannose-1-phosphate guanylyltransferase (EC 2.7.7.22), encoded by STA7437_RS19155. KEGG R00883.

Genes: STA7437_RS17275, STA7437_RS07575, STA7437_RS17625, STA7437_RS11785, STA7437_RS04415, STA7437_RS19155

Subsystem: Fructose and mannose metabolism